Path2Models BMID000000142721: Novobiocin biosynthesis
Organism: Burkholderia pseudomallei 1026b
1 reaction and 6 genes.
The model assigns no subsystems; reactions are grouped by the KEGG pathway of their KEGG reaction, so a group may be only a fragment of its pathway. Arrows are two-way because the pipeline did not curate directions.

1. L-tyrosine:2-oxoglutarate aminotransferase (MNXR32524_i), EC 2.6.1.1, 2.6.1.5, 2.6.1.57, 2.6.1.9
   2-oxoglutarate + L-tyrosine zwitterion <-> 3-(4-hydroxyphenyl)pyruvate + L-glutamate  (intracellular)
   Genes: BP1026B_I1677 or BP1026B_I2978 or BP1026B_I3367 or BP1026B_II0394 or BP1026B_II0888 or BP1026B_II2367

Genes: BP1026B_I1677, BP1026B_I2978, BP1026B_I3367, BP1026B_II0394, BP1026B_II0888, BP1026B_II2367